EMBL GEMs Curtobacterium flaccumfaciens UCD AKU: Cofactor and Prosthetic Group Biosynthesis
Organism: Curtobacterium flaccumfaciens UCD AKU
103 reactions and 86 genes.
The model file names no subsystems; reactions are grouped by the subsystem or pathway that their identifiers have in BiGG, VMH, KEGG or MetaCyc, so a group may be only a fragment of its pathway.

- Apoprotein + CoA → Acyl carrier protein + H+ + Adenosine 3',5'-bisphosphate in the cytosol. Acyl-carrier protein synthase (EC 2.7.8.7), encoded by WP_017885494.1.
- 4-amino-4-deoxychorismate → 4-Aminobenzoate + H+ + Pyruvate in the cytosol. 4-aminobenzoate synthase (EC 4.1.3.38), encoded by WP_017885952.1 or WP_042540215.1.
- 4-Aminobenzoate + 6-hydroxymethyl-dihydropterin pyrophosphate → Dihydropteroate + Diphosphate in the cytosol. Dihydropteroate synthase (EC 2.5.1.15), encoded by WP_017887684.1 or WP_017887960.1.
- ATP + Dihydropteroate + L-Glutamate → ADP + 7,8-Dihydrofolate + H+ + Phosphate in the cytosol. Dihydrofolate synthase (EC 6.3.2.17), encoded by WP_017885986.1.
- 7,8-Dihydrofolate + H+ + NADPH ⇌ NADP+ + 5,6,7,8-Tetrahydrofolate in the cytosol. Dihydrofolate reductase (EC 1.5.1.3), encoded by WP_017885922.1.
- Glyceraldehyde 3-phosphate + H+ + Pyruvate → CO2 + 1-deoxy-D-xylulose 5-phosphate in the cytosol. 1-deoxy-D-xylulose 5-phosphate synthase (EC 2.2.1.7), encoded by WP_017886104.1.
- 1-deoxy-D-xylulose 5-phosphate + H+ + NADPH → 2-C-methyl-D-erythritol 4-phosphate + NADP+ in the cytosol. 1-deoxy-D-xylulose reductoisomerase (EC 1.1.1.267), encoded by WP_017885729.1.
- 2-C-methyl-D-erythritol 4-phosphate + CTP + H+ → 4-(cytidine 5'-diphospho)-2-C-methyl-D-erythritol + Diphosphate in the cytosol. 2-C-methyl-D-erythritol 4-phosphate cytidylyltransferase (EC 2.7.7.60), no gene assigned.
- 4-(cytidine 5'-diphospho)-2-C-methyl-D-erythritol + ATP → 2-phospho-4-(cytidine 5'-diphospho)-2-C-methyl-D-erythritol + ADP + H+ in the cytosol. 4-(cytidine 5'-diphospho)-2-C-methyl-D-erythritol kinase (EC 2.7.1.148), encoded by WP_017888279.1.
- 2-phospho-4-(cytidine 5'-diphospho)-2-C-methyl-D-erythritol → 2-C-methyl-D-erythritol 2,4-cyclodiphosphate + CMP in the cytosol. 2-C-methyl-D-erythritol 2,4-cyclodiphosphate synthase (EC 4.6.1.12), encoded by WP_081612334.1.
- 2-C-methyl-D-erythritol 2,4-cyclodiphosphate + NADH → 1-hydroxy-2-methyl-2-(E)-butenyl 4-diphosphate + H2O + NAD+ in the cytosol. 2C-methyl-D-erythritol 2,4 cyclodiphosphate dehydratase, encoded by WP_017885725.1.
- H+ + 1-hydroxy-2-methyl-2-(E)-butenyl 4-diphosphate + NADH → Dimethylallyl diphosphate + H2O + NAD+ in the cytosol. 1-hydroxy-2-methyl-2-(E)-butenyl 4-diphosphate reductase (dmpp) (EC 1.17.1.2), encoded by WP_017886726.1 or WP_017887245.1.
- Dimethylallyl diphosphate + Isopentenyl diphosphate → Geranyl diphosphate + Diphosphate in the cytosol. Dimethylallyltranstransferase (EC 2.5.1.1), encoded by WP_017886421.1 or WP_017888623.1 or WP_031259426.1.
- Geranyl diphosphate + Isopentenyl diphosphate → Farnesyl diphosphate + Diphosphate in the cytosol. Geranyltranstransferase (EC 2.5.1.10), encoded by WP_017886420.1 or WP_017886421.1 or WP_017888623.1 or WP_081612248.1.
- Farnesyl diphosphate + 5 Isopentenyl diphosphate → All-trans-Octaprenyl diphosphate + 5 Diphosphate in the cytosol. Octaprenyl pyrophosphate synthase (EC 2.5.1.90), encoded by WP_017888623.1.
- 1,4-Dihydroxy-2-naphthoate + All-trans-Octaprenyl diphosphate → 2-Demethylmenaquinone 8 + CO2 + H+ + Diphosphate in the cytosol. 1,4-dihydroxy-2-naphthoate octaprenyltransferase, encoded by WP_017888617.1.
- Isopentenyl diphosphate ⇌ Dimethylallyl diphosphate in the cytosol. Isopentenyl-diphosphate D-isomerase (EC 5.3.3.2), encoded by WP_031259371.1.
- H+ + 1-hydroxy-2-methyl-2-(E)-butenyl 4-diphosphate + NADH → H2O + Isopentenyl diphosphate + NAD+ in the cytosol. 1-hydroxy-2-methyl-2-(E)-butenyl 4-diphosphate reductase (ipdp) (EC 1.17.1.2), encoded by WP_017886726.1 or WP_017887245.1.
- 1-deoxy-D-xylulose 5-phosphate + NAD+ + O-Phospho-4-hydroxy-L-threonine → CO2 + H+ + 2 H2O + NADH + Pyridoxine 5'-phosphate + Phosphate in the cytosol. Pyridoxine 5'-phosphate synthase, no gene assigned.
- O2 + Pyridoxine 5'-phosphate → Hydrogen peroxide + Pyridoxal 5'-phosphate in the cytosol. Pyridoxine 5'-phosphate oxidase (EC 1.4.3.5), encoded by WP_017885457.1.
- D-Alanine + Pyridoxal 5'-phosphate → Pyridoxamine 5'-phosphate + Pyruvate in the cytosol. D-alanine transaminase, no gene assigned.
- H2O + Pyridoxamine 5'-phosphate → Phosphate + Pyridoxamine in the cytosol. Hypothetical enyme (EC 3.1.3.74), encoded by WP_017886329.1.
- ATP + Pyridoxamine → ADP + H+ + Pyridoxamine 5'-phosphate in the cytosol. Pyridoxamine kinase (EC 2.7.1.35), no gene assigned.
- H2O + O2 + Pyridoxamine 5'-phosphate → Hydrogen peroxide + Ammonium + Pyridoxal 5'-phosphate in the cytosol. Pyridoxamine 5'-phosphate oxidase (EC 1.4.3.5), encoded by WP_017885457.1.
- L-Alanine + Pyridoxal 5'-phosphate → Pyridoxamine 5'-phosphate + Pyruvate in the cytosol. Alanine transaminase, no gene assigned.
- H2O + Pyridoxal 5'-phosphate → Phosphate + Pyridoxal in the cytosol. Pyridoxal 5-phosphate phosphatase (EC 3.1.3.74), encoded by WP_017886329.1.
- ATP + Pyridoxal → ADP + H+ + Pyridoxal 5'-phosphate in the cytosol. Pyridoxal kinase (EC 2.7.1.35), no gene assigned.
- H2O + Pyridoxine 5'-phosphate → Phosphate + Pyridoxine in the cytosol. Pyridoxine 5-phosphate phosphatase (EC 3.1.3.74), encoded by WP_017886329.1.
- L-Aspartate + H+ → Beta-Alanine + CO2 in the cytosol. Aspartate 1-decarboxylase (EC 4.1.1.15), encoded by WP_017885460.1.
- Beta-Alanine + ATP + (R)-Pantoate → AMP + H+ + (R)-Pantothenate + Diphosphate in the cytosol. Pantothenate synthase (EC 6.3.2.1), encoded by WP_042538571.1.
- ATP + (R)-Pantothenate → D-4'-Phosphopantothenate + ADP + H+ in the cytosol. Pantothenate kinase (EC 2.7.1.33), encoded by WP_017885497.1.
- D-4'-Phosphopantothenate + CTP + L-Cysteine → N-((R)-4-Phosphopantothenoyl)-L-cysteine + CMP + H+ + Diphosphate in the cytosol. Phosphopantothenate-cysteine ligase (EC 6.3.2.5), encoded by WP_031260447.1.
- N-((R)-4-Phosphopantothenoyl)-L-cysteine + H+ → CO2 + Pantetheine 4'-phosphate in the cytosol. Phosphopantothenoylcysteine decarboxylase (EC 4.1.1.36), encoded by WP_031260447.1.
- ATP + H+ + Pantetheine 4'-phosphate → Dephospho-CoA + Diphosphate in the cytosol. Pantetheine-phosphate adenylyltransferase (EC 2.7.7.3), encoded by WP_017888275.1.
- ATP + Dephospho-CoA → ADP + CoA + H+ in the cytosol. Dephospho-CoA kinase (EC 2.7.1.24), encoded by WP_017887246.1.
- L-Aspartate + Ubiquinone-8 → H+ + Iminoaspartate + Ubiquinol-8 in the cytosol. L-aspartate oxidase, encoded by WP_017888534.1.
- Dihydroxyacetone phosphate + Iminoaspartate → 2 H2O + Phosphate + Quinolinate in the cytosol. Quinolinate synthase (EC 2.5.1.72), encoded by WP_017888533.1.
- 2 H+ + 5-Phospho-alpha-D-ribose 1-diphosphate + Quinolinate → CO2 + Nicotinate D-ribonucleotide + Diphosphate in the cytosol. Nicotinate-nucleotide diphosphorylase (carboxylating) (EC 2.4.2.19), encoded by WP_017888535.1.
- L-Aspartate + Menaquinone 8 → H+ + Iminoaspartate + Menaquinol 8 in the cytosol. L-aspartate oxidase, encoded by WP_017888534.1.
- L-Aspartate + Fumarate → H+ + Iminoaspartate + Succinate in the cytosol. L-aspartate oxidase (EC 1.5.99), encoded by WP_017888534.1.
- L-Aspartate + O2 → H+ + Hydrogen peroxide + Iminoaspartate in the cytosol. L-aspartate oxidase (EC 1.4.3.16), encoded by WP_017888534.1.
- D-Ribulose 5-phosphate → 3,4-dihydroxy-2-butanone 4-phosphate + Formate + H+ in the cytosol. 3,4-Dihydroxy-2-butanone-4-phosphate synthase (EC 4.1.99.12), encoded by WP_017888720.1.
- 4-(1-D-Ribitylamino)-5-aminouracil + 3,4-dihydroxy-2-butanone 4-phosphate → 6,7-Dimethyl-8-(1-D-ribityl)lumazine + 2 H2O + Phosphate in the cytosol. Riboflavin synthase (EC 2.5.1.78), encoded by WP_017888556.1 and WP_017888558.1.
- 2 6,7-Dimethyl-8-(1-D-ribityl)lumazine → 4-(1-D-Ribitylamino)-5-aminouracil + Riboflavin in the cytosol. Riboflavin synthase (EC 2.5.1.9), encoded by WP_017888556.1 and WP_017888558.1.
- ATP + Riboflavin → ADP + FMN + H+ in the cytosol. Riboflavin kinase (EC 2.7.1.26), encoded by WP_017887162.1 or WP_017887307.1.
- ATP + FMN + H+ → FAD + Diphosphate in the cytosol. FMN adenylyltransferase (EC 2.7.7.2), encoded by WP_017887162.1.
- FMN + H+ + NADH → Reduced FMN + NAD+ in the cytosol. FMN reductase (EC 1.5.1.42), encoded by WP_017885934.1 or WP_017888355.1 or WP_031260461.1.
- FMN + H+ + NADPH → Reduced FMN + NADP+ in the cytosol. FMN reductase (EC 1.5.1.39), encoded by WP_017885934.1 or WP_031260461.1.
- D-Erythrose 4-phosphate + H2O + NAD+ ⇌ 4-Phospho-D-erythronate + 2 H+ + NADH in the cytosol. Erythrose 4-phosphate dehydrogenase (EC 1.2.1.72), no gene assigned.
- 4-Phospho-D-erythronate + NAD+ ⇌ H+ + NADH + 2-Oxo-3-hydroxy-4-phosphobutanoate in the cytosol. Erythronate 4-phosphate (4per) dehydrogenase (EC 1.1.1.290), no gene assigned.
- L-Glutamate + 2-Oxo-3-hydroxy-4-phosphobutanoate ⇌ 2-Oxoglutarate + O-Phospho-4-hydroxy-L-threonine in the cytosol. O-Phospho-4-hydroxy-L-threonine:2-oxoglutarate aminotransferase (EC 2.6.1.52), encoded by WP_017888039.1.
- 2-Oxoglutarate + H+ + Thiamine diphosphate → CO2 + Succinate semialdehyde-thiamin diphosphate anion in the cytosol. 2-oxoglutarate decarboxylase (EC 4.1.1.71), encoded by WP_031260494.1.
- Isochorismate + Succinate semialdehyde-thiamin diphosphate anion → 2-Succinyl-6-hydroxy-2,4-cyclohexadiene-1-carboxylate + Pyruvate + Thiamine diphosphate in the cytosol. 2-succinyl-6-hydroxy-2,4-cyclohexadiene 1-carboxylate synthase, encoded by WP_031260494.1.
- 2-Succinyl-6-hydroxy-2,4-cyclohexadiene-1-carboxylate → H2O + O-Succinylbenzoate in the cytosol. O-succinylbenzoate-CoA synthase (EC 4.2.1.113), encoded by WP_017888613.1.
- ATP + CoA + O-Succinylbenzoate → AMP + Diphosphate + O-Succinylbenzoyl-CoA in the cytosol. O-succinylbenzoate-CoA ligase (EC 6.2.1.26), encoded by WP_017888616.1.
- O-Succinylbenzoyl-CoA → CoA + 1,4-Dihydroxy-2-naphthoate in the cytosol. Naphthoate synthase (EC 4.1.3.36), encoded by WP_017888615.1.
- H2O + O-Phospho-4-hydroxy-L-threonine → 4-Hydroxy-L-threonine + Phosphate in the cytosol. 4-Hydroxy-L-threonine synthase (EC 4.2.3.1), encoded by WP_017885759.1.
- 4-Hydroxy-L-threonine + ATP → ADP + H+ + O-Phospho-4-hydroxy-L-threonine in the cytosol. 4-Hydroxy-L-threonine kinase (EC 2.7.1), no gene assigned.
- FAD + H+ + NADH → FADH2 + NAD+ in the cytosol. FAD reductase (EC 1.5.1.45), encoded by WP_017888564.1.
- ATP + GDP → AMP + H+ + Guanosine 3',5'-bis(diphosphate) in the cytosol. GDP diphosphokinase (EC 2.7.6.5), no gene assigned.
- H2O + Guanosine 3',5'-bis(diphosphate) → GDP + Diphosphate in the cytosol. Guanosine-3',5'-bis(diphosphate) 3'-diphosphatase (EC 3.1.7.2), encoded by WP_017886751.1.
- Oxidized glutathione + H+ + NADPH ⇌ 2 Reduced glutathione + NADP+ in the cytosol. Glutathione oxidoreductase (EC 1.8.1.7), no gene assigned.
- GTP + H2O → 2-Amino-4-hydroxy-6-(erythro-1,2,3-trihydroxypropyl)dihydropteridine triphosphate + Formate + H+ in the cytosol. GTP cyclohydrolase I (EC 3.5.4.16), encoded by WP_017887959.1.
- 2-Amino-4-hydroxy-6-(erythro-1,2,3-trihydroxypropyl)dihydropteridine triphosphate + H2O → Dihydroneopterin monophosphate + H+ + Diphosphate in the cytosol. Dihydroneopterin triphosphate pyrophosphatase (EC 3.6.1.67), encoded by WP_017885720.1 or WP_017886521.1 or WP_017887763.1 or WP_017888155.1 or WP_081612184.1.
- Dihydroneopterin monophosphate + H2O → Dihydroneopterin + Phosphate in the cytosol. Dihydroneopterin monophosphate dephosphorylase (EC 3.6.1.-), encoded by WP_017888155.1.
- Dihydroneopterin ⇌ 6-hydroxymethyl dihydropterin + Glycolaldehyde in the cytosol. Dihydroneopterin aldolase reversible (EC 4.1.2.25), encoded by WP_017887683.1.
- 6-hydroxymethyl dihydropterin + ATP → 6-hydroxymethyl-dihydropterin pyrophosphate + AMP + H+ in the cytosol. 6-hydroxymethyl-dihydropterin pyrophosphokinase (EC 2.7.6.3), encoded by WP_017887682.1.
- GTP + 3 H2O → 2,5-Diamino-6-(ribosylamino)-4-(3H)-pyrimidinone 5'-phosphate + Formate + 2 H+ + Diphosphate in the cytosol. GTP cyclohydrolase II (25drapp) (EC 3.5.4.25), no gene assigned.
- 2,5-Diamino-6-(ribosylamino)-4-(3H)-pyrimidinone 5'-phosphate + H+ + H2O → 5-Amino-6-(5'-phosphoribosylamino)uracil + Ammonium in the cytosol. Diaminohydroxyphosphoribosylaminopryrimidine deaminase (25drapp) (EC 3.5.4.26), encoded by WP_081612386.1.
- 5-Amino-6-(5'-phosphoribosylamino)uracil + H+ + NADPH → 5-Amino-6-(5'-phosphoribitylamino)uracil + NADP+ in the cytosol. 5-amino-6-(5-phosphoribosylamino)uracil reductase (EC 1.1.1.193), encoded by WP_031260165.1.
- 5-Amino-6-(5'-phosphoribitylamino)uracil + H2O → 4-(1-D-Ribitylamino)-5-aminouracil + Phosphate in the cytosol. Pyrimidine phosphatase (EC 3.1.3.-), no gene assigned.
- ATP + GTP → AMP + Guanosine 3'-diphosphate 5'-triphosphate + H+ in the cytosol. GTP diphosphokinase (EC 2.7.6.5), encoded by WP_017887349.1 or WP_017887745.1.
- Guanosine 3'-diphosphate 5'-triphosphate + H2O → GTP + Diphosphate in the cytosol. Guanosine 3'-diphosphate 5'-triphosphate 3'-diphosphatase (EC 3.1.7.2), encoded by WP_017886751.1.
- 4-Methyl-5-(2-hydroxyethyl)-thiazole + ATP → 4-Methyl-5-(2-phosphoethyl)-thiazole + ADP + H+ in the cytosol. Hydroxyethylthiazole kinase (EC 2.7.1.50), encoded by WP_051067371.1.
- 2-Methyl-4-amino-5-hydroxymethylpyrimidine diphosphate + 4-Methyl-5-(2-phosphoethyl)-thiazole + H+ → Diphosphate + Thiamin monophosphate in the cytosol. Thiamine-phosphate diphosphorylase (EC 2.5.1.3), encoded by WP_017886588.1.
- ATP + Thiamin monophosphate → ADP + Thiamine diphosphate in the cytosol. Thiamine-phosphate kinase (EC 2.7.4.16), encoded by WP_017887147.1.
- 4-Amino-5-hydroxymethyl-2-methylpyrimidine + ATP → 4-Amino-2-methyl-5-phosphomethylpyrimidine + ADP + H+ in the cytosol. Hydroxymethylpyrimidine kinase (ATP) (EC 2.7.1.49), encoded by WP_017886587.1.
- 4-Amino-2-methyl-5-phosphomethylpyrimidine + ATP → 2-Methyl-4-amino-5-hydroxymethylpyrimidine diphosphate + ADP in the cytosol. Phosphomethylpyrimidine kinase (EC 2.7.4.7), encoded by WP_017886587.1.
- Chorismate ⇌ Isochorismate in the cytosol. Isochorismate synthase (EC 5.4.4.2), encoded by WP_017888621.1.
- H2O + Isochorismate → 2,3-Dihydro-2,3-dihydroxybenzoate + Pyruvate in the cytosol. Isochorismatase (EC 3.3.2.1), no gene assigned.
- 2,3-Dihydro-2,3-dihydroxybenzoate + NAD+ ⇌ 2,3-Dihydroxybenzoate + H+ + NADH in the cytosol. 2,3-dihydro-2,3-dihydroxybenzoate dehydrogenase (EC 1.3.1.28), encoded by WP_017886410.1 or WP_017888455.1.
- 2,3-Dihydroxybenzoate + ATP + H+ → (2,3-Dihydroxybenzoyl)adenylate + Diphosphate in the cytosol. 2,3-dihydroxybenzoate adenylate synthase (EC 2.7.7.58), no gene assigned.
- 3 (2,3-Dihydroxybenzoyl)adenylate + 3 L-seryl-AMP → 6 AMP + Enterochelin + 9 H+ in the cytosol. Enterochelin synthase, encoded by WP_017887138.1.
- 2,3-Dihydroxybenzoate + ATP → (2,3-Dihydroxybenzoyl)adenylate + Diphosphate in the cytosol. 2,3-dihydroxybenzoate adenylate synthase (EC 2.7.7.58), no gene assigned.
- 3-Methyl-2-oxobutanoate + H2O + 5,10-Methylenetetrahydrofolate → 2-Dehydropantoate + 5,6,7,8-Tetrahydrofolate in the cytosol. 3-methyl-2-oxobutanoate hydroxymethyltransferase (EC 2.1.2.11), no gene assigned.
- 2-Dehydropantoate + H+ + NADPH → NADP+ + (R)-Pantoate in the cytosol. 2-dehydropantoate 2-reductase (EC 1.1.1.169), encoded by WP_017888843.1.
- H2O + NAD+ → AMP + 2 H+ + NMN in the cytosol. NAD diphosphatase (EC 3.6.1.9), encoded by WP_017887008.1 or WP_017887035.1.
- ATP + H+ + NMN → NAD+ + Diphosphate in the cytosol. Nicotinamide-nucleotide adenylyltransferase (EC 2.7.7.18), no gene assigned.
- H2O + NMN → H+ + Nicotinamide + Alpha-D-Ribose 5-phosphate in the cytosol. NMN nucleosidase (EC 3.2.2.14), no gene assigned.
- H2O + Nicotinamide → Nicotinate + Ammonium in the cytosol. Nicotinamidase (EC 3.5.1.19), encoded by WP_040420065.1.
- ATP + NAD+ → ADP + H+ + NADP+ in the cytosol. NAD kinase (EC 2.7.1.23), encoded by WP_017886924.1 or WP_017887672.1.
- ATP + Deamino-NAD+ + Ammonium → AMP + H+ + NAD+ + Diphosphate in the cytosol. NAD synthase (nh3) (EC 6.3.1.5), encoded by WP_031260204.1.
- ATP + H+ + L-Serine ⇌ Diphosphate + L-seryl-AMP in the cytosol. (L-seryl)adenylate synthase, encoded by WP_017885765.1.
- Coproporphyrinogen III + 2 H+ + O2 → 2 CO2 + 2 H2O + Protoporphyrinogen IX in the cytosol. Coproporphyrinogen oxidase (O2 required) (EC 1.3.3.3), encoded by WP_031259452.1.
- 1.5 O2 + Protoporphyrinogen IX → 3 H2O + Protoporphyrin in the cytosol. Protoporphyrinogen oxidase (aerobic) (EC 1.3.3.4), encoded by WP_017885755.1 or WP_017887728.1.
- Fe2+ + Protoporphyrin → 2 H+ + Protoheme in the cytosol. Ferrochelatase (EC 4.99.1.1), encoded by WP_017887723.1.
- L-Glutamate 1-semialdehyde ⇌ 5-Amino-4-oxopentanoate in the cytosol. Glutamate-1-semialdehyde aminotransferase (EC 5.4.3.8), encoded by WP_017887719.1.
- 2 5-Amino-4-oxopentanoate → H+ + 2 H2O + Porphobilinogen in the cytosol. Porphobilinogen synthase (EC 4.2.1.24), encoded by WP_081612315.1.
- H2O + 4 Porphobilinogen → Hydroxymethylbilane + 4 Ammonium in the cytosol. Hydroxymethylbilane synthase (EC 4.3.1.8), encoded by WP_017887722.1.
- Hydroxymethylbilane → H2O + Uroporphyrinogen III in the cytosol. Uroporphyrinogen-III synthase (EC 4.2.1.75), encoded by WP_081612316.1.
- 4 H+ + Uroporphyrinogen III → 4 CO2 + Coproporphyrinogen III in the cytosol. Uroporphyrinogen decarboxylase (uroporphyrinogen III) (EC 4.1.1.37), encoded by WP_031260073.1.
- L-Glutamyl-tRNA(Glu) + H+ + NADPH → L-Glutamate 1-semialdehyde + NADP+ + TRNA (Glu) in the cytosol. Glutamyl-tRNA reductase (EC 1.2.1.70), encoded by WP_017887730.1.
- ATP + L-Glutamate + TRNA (Glu) → AMP + L-Glutamyl-tRNA(Glu) + Diphosphate in the cytosol. Glutamyl-tRNA synthetase (EC 6.1.1.24), no gene assigned.